AGORA2 Capnocytophaga sp CM59, a genome-scale metabolic model of Capnocytophaga sp CM59: subsystems with one or two reactions

- 4-nitrophenyl phosphate(2-) + H2O => H+ + phosphate + 4-Hydroxynitrobenzene, p-Nitrophenol in the cytosol. 4-Nitrophenyl phosphate phosphohydrolase (EC 3.1.3.1, 3.1.3.2, 3.1.3.41), encoded by HMPREF1154_RS04810.
Subsystem: Aminobenzoate degradation

- D-ribulose 5-phosphate(2-) <=> D-Arabinose 5-phosphate in the cytosol. arabinose-5-phosphate isomerase (EC 5.3.1.13), encoded by HMPREF1154_RS04280.
Subsystem: Pentose and glucuronate interconversions

- acyl carrier protein + Acetyl-CoA <=> Acetyl-ACP + CoA in the cytosol. Acetyl Coenzyme A Acp Transacylase (EC 2.3.1.38), encoded by (HMPREF1154_RS12725 or HMPREF1154_RS02405 or HMPREF1154_RS08045) and (HMPREF1154_RS09850 or HMPREF1154_RS09100 or HMPREF1154_RS10425 or HMPREF1154_RS02180).
- acyl carrier protein + Malonyl-CoA <=> CoA + Malonyl-[acyl-carrier protein] in the cytosol. Malonyl Coenzyme A-Acp Transacylase (EC 2.3.1.85), encoded by HMPREF1154_RS11030.
Subsystem: Fatty acid oxidation

- Adenine + 5-Phospho-alpha-D-ribose 1-diphosphate => AMP + Diphosphate in the cytosol. Adenine Phosphoribosyltransferase (EC 2.4.2.7, 2.4.2.8), encoded by HMPREF1154_RS11340.
- 5-Phospho-alpha-D-ribose 1-diphosphate + uracil => Diphosphate + UMP in the cytosol. uracil phosphoribosyltransferase (EC 2.4.2.9), encoded by (HMPREF1154_RS05510 or HMPREF1154_RS10820) and HMPREF1154_RS10820.
Subsystem: Nucleotide salvage pathway

- L-aspartate + H+ => beta-alanine + CO2 in the cytosol. Aspartate 1-Decarboxylase (EC 4.1.1.11, 4.1.1.15), encoded by HMPREF1154_RS09790.
Subsystem: Beta-alanine metabolism

- dTTP + D-Glucose 1-phosphate + H+ => dTDP-glucose(2-) + Diphosphate in the cytosol. Glucose-1-Phosphate Thymidylyltransferase (EC 2.7.7.24), encoded by HMPREF1154_RS06155 or HMPREF1154_RS05330.
- dTDP-glucose(2-) => dTDP-4-dehydro-6-deoxy-alpha-D-glucose(2-) + H2O in the cytosol. DTDPglucose 4, 6-Dehydratase (EC 4.2.1.46), encoded by HMPREF1154_RS06140.
Subsystem: Nucleotide sugar metabolism

- L-Glutamate 5-semialdehyde => 1-Pyrroline-5-carboxylate + H2O + H+ in the cytosol. L-Glutamate 5-Semialdehyde Dehydratase (Spontaneous), no gene assigned.
Subsystem: Urea cycle

- D-Glucose 1-phosphate + H+ + UTP <=> Diphosphate + UDPglucose in the cytosol. UTP-Glucose-1-Phosphate Uridylyltransferase (EC 2.7.7.9), no gene assigned.
- UDPglucose <=> UDP-D-galactose(2-) in the cytosol. UDPglucose 4-Epimerase (EC 5.1.3.2), encoded by HMPREF1154_RS07885 or HMPREF1154_RS02890.
Subsystem: Galactose metabolism

- L-Glutamyl-tRNA(Glu) + H+ + NADPH => L-Glutamate 1-semialdehyde + NADP+ + tRNA (Glu) in the cytosol. glutamyl-tRNA reductase (EC 1.2.1.70), encoded by HMPREF1154_RS04510.
Subsystem: tRNA Charging

- CO2 + H2O <=> H+ + Bicarbonate in the cytosol. Carboxylic Acid Dissociation (EC 4.2.1.1), encoded by HMPREF1154_RS11865.
Subsystem: Miscellaneous

- L-histidine => Ammonium + Urocanate in the cytosol. Histidase (EC 4.3.1.3), encoded by HMPREF1154_RS07545.
Subsystem: Histidine metabolism

- H2O + Isochorismate => 2,3-Dihydro-2,3-dihydroxybenzoate + Pyruvate in the cytosol. isochorismatase (EC 3.3.2.1), encoded by HMPREF1154_RS08005.
Subsystem: Biosynthesis of siderophore group nonribosomal peptides

- H2O + Diphosphate => H+ + 2 phosphate in the cytosol. Inorganic Diphosphatase (EC 3.6.1.1), encoded by HMPREF1154_RS03230.
Subsystem: Oxidative phosphorylation

- H2O + Raffinose => D-Fructose + Melibiose in the cytosol. raffinose hydrolyzing enzyme (EC 3.2.1.26), encoded by HMPREF1154_RS02290.
Subsystem: Plant polysaccharide degradation

- 2 H+ + 2 superoxide => Hydrogen peroxide + O2 in the cytosol. Superoxide Dismutase (EC 1.15.1.1), encoded by HMPREF1154_RS04060 or HMPREF1154_RS11775.
- Hydrogen peroxide + Reduced thioredoxin => 2 H2O + Oxidized thioredoxin in the cytosol. hydrogen peroxide reductase (thioredoxin) (EC 1.11.1.7), encoded by HMPREF1154_RS06375 or HMPREF1154_RS07020 or HMPREF1154_RS02240 or HMPREF1154_RS03140.
Subsystem: ROS detoxification

- Isocitrate + NADP+ <=> oxalatosuccinate(3-) + H+ + NADPH in the cytosol. Isocitrate:NADP+ Oxidoreductase (Decarboxylating) Ec:1.1.1.42, encoded by HMPREF1154_RS03970.
- oxalatosuccinate(3-) + H+ => 2-Oxoglutarate + CO2 in the cytosol. Oxalosuccinate:NADP+ Oxidoreductase (Decarboxylating) Ec:1.1.1.42, encoded by HMPREF1154_RS03970.
Subsystem: Unassigned